Membrane bioenergetics in an organism or community that the file does not name
Subsystem of L_rhamnosus_GG (BioSystemsUM/lab_models), a genome-scale metabolic model of an organism or community that the file does not name. It holds 3 reactions and 13 genes.
The model file names no subsystems; reactions are grouped by the subsystem or pathway that their identifiers have in BiGG, VMH, KEGG or MetaCyc, so a group may be only a fragment of its pathway.

- 2 Hydroxybutyrate + NAD+ <=> 2-Oxobutanoate + H+ + NADH in the cytoplasm. L lactate dehydrogenase  2 Hydroxybutanoic acid (EC 1.1.1.27), encoded by LG02523 [LGG_02523] or LG00606 [LGG_00606] or LG02811 [LGG_02811] or LG02591 [LGG_02591] or LG02272 [LGG_02272].
- 2 H+ [cytoplasm] + Menaquinol 7 [cytoplasm] + 0.5 O2 [cytoplasm] => H2O [cytoplasm] + 2 H+ [extracellular] + Menaquinone 7 [cytoplasm]. 2 H+ (cytop) + 0.5 O2 + 1 Menaquinol 7 => 1 H2O + 2 H+ (extr) + Menaquinone 7, encoded by (LG00016 [LGG_00016] and LG00017 [LGG_00017] and LG02205 [LGG_02205] and LG02206 [LGG_02206]) or (LG02207 [LGG_02207] and LG02208 [LGG_02208] and LG02205 [LGG_02205] and LG02206 [LGG_02206]).
- H+ + Menaquinone 7 + NADH => Menaquinol 7 + NAD+ in the cytoplasm. NADH dehydrogenase Menaquinone 7 no proton, encoded by LG02308 [LGG_02308] or LG02547 [LGG_02547].

Genes: LG02523, LG00606, LG02811, LG02591, LG02272, LG00016, LG00017, LG02205, LG02206, LG02207, LG02208, LG02308, LG02547